beta-Alanine metabolism in Veillonella parvula (strain ATCC 10790 / DSM 2008 / JCM 12972 / Te3)
Subsystem of Path2Models BMID000000141083, a genome-scale metabolic model of Veillonella parvula (strain ATCC 10790 / DSM 2008 / JCM 12972 / Te3). It holds 6 reactions and 8 genes.
The model assigns no subsystems; reactions are grouped by the KEGG pathway of their KEGG reaction, so a group may be only a fragment of its pathway. Arrows are two-way because the pipeline did not curate directions.

- H(+) + 5'-S-methyl-5'-thioadenosine + spermine(4+) <=> spermidine(3+) + S-adenosylmethioninaminium in the intracellular. S-adenosylmethioninamine:spermidine 3-aminopropyltransferase (EC 2.5.1.16, 2.5.1.22), encoded by Vpar_1369.
- H(+) + diphosphate(3-) + AMP + (R)-pantothenate <=> beta-alanine zwitterion + ATP + (R)-pantoate in the intracellular. (R)-Pantoate:beta-alanine ligase (AMP-forming) (EC 6.3.2.1), encoded by Vpar_0932 or MetaCyc_GHOS_959_MONOMER.
- H(+) + L-aspartate(1-) <=> CO(2) + beta-alanine zwitterion in the intracellular. L-aspartate 1-carboxy-lyase (beta-alanine-forming) (EC 4.1.1.11, 4.1.1.15), encoded by Vpar_0931 or MetaCyc_GHOS_958_MONOMER.
- 2 H(+) + H2O + N-carbamoyl-beta-alaninate <=> CO(2) + beta-alanine zwitterion + NH4(+) in the intracellular. N-Carbamoyl-beta-alanine amidohydrolase (EC 3.5.1.6), no gene assigned.
- H(+) + uracil + NADPH <=> NADP(+) + 5,6-dihydrouracil in the intracellular. 5,6-Dihydrouracil:NADP+ oxidoreductase (EC 1.3.1.1, 1.3.1.2), no gene assigned.
- H2O + 5,6-dihydrouracil <=> H(+) + N-carbamoyl-beta-alaninate in the intracellular. 5,6-Dihydrouracil amidohydrolase (EC 3.5.2.2), encoded by Vpar_1266 or MetaCyc_GHOS_442_MONOMER or MetaCyc_GHOS_1298_MONOMER.